One subsystem of Escherichia_23 (cgj-tang/MAMBO_MCMC_run), a genome-scale metabolic model of Escherichia coli O26:H11 str. 11368: 66 reactions and 48 genes.
The model file names no subsystems; reactions are grouped by the subsystem or pathway that their identifiers have in BiGG, VMH, KEGG or MetaCyc, so a group may be only a fragment of its pathway.

reaction | equation | compartment | EC | gene rule | PMID
ATP:CMP phosphotransferase | ATP + CMP + H+ ⇌ ADP + CDP | cytosol_0 | 2.7.4.14, 2.7.4.25 | fig|573235.3.peg.1061 | -
2'-Deoxycytidine diphosphate:oxidized-thioredoxin 2'-oxidoreductase | CDP + trdrd → H2O + dCDP + trdox | cytosol_0 | 1.17.4.1 | (fig|573235.3.peg.3294) or ((fig|573235.3.peg.3815) and (fig|573235.3.peg.3816) and (fig|573235.3.peg.3817)) or (fig|573235.3.peg.3293) | -
ATP dCDP phosphotransferase | ATP + dCDP ⇌ ADP + dCTP | cytosol_0 | 2.7.4.6 | fig|573235.3.peg.3634 | -
dCTP:cytidine 5'-phosphotransferase | dCTP + Cytidine ⇌ CMP + H+ + dCDP | cytosol_0 | 2.7.1.48 | (fig|573235.3.peg.3040) or (fig|573235.3.peg.3962) | -
ATP dCMP phosphotransferase | ATP + H+ + dCMP ⇌ ADP + dCDP | cytosol_0 | 2.7.4.14, 2.7.4.25 | fig|573235.3.peg.1061 | -
dCTP:uridine 5'-phosphotransferase | Uridine + dCTP ⇌ H+ + UMP + dCDP | cytosol_0 | 2.7.1.48 | (fig|573235.3.peg.3040) or (fig|573235.3.peg.3962) | -
dATP:uridine 5'-phosphotransferase | dATP + Uridine ⇌ H+ + UMP + dADP | cytosol_0 | 2.7.1.48 | (fig|573235.3.peg.3040) or (fig|573235.3.peg.3962) | -
dTTP:uridine 5'-phosphotransferase | Uridine + TTP ⇌ H+ + UMP + dTDP | cytosol_0 | 2.7.1.48 | (fig|573235.3.peg.3040) or (fig|573235.3.peg.3962) | -
Uridine 5'-monophosphate phosphohydrolase | H2O + UMP → Phosphate + Uridine | cytosol_0 | 3.1.3.5 | fig|573235.3.peg.524 | -
UTP:uridine 5'-phosphotransferase | UTP + Uridine ⇌ UDP + H+ + UMP | cytosol_0 | 2.7.1.48 | (fig|573235.3.peg.3040) or (fig|573235.3.peg.3962) | -
dGTP:uridine 5'-phosphotransferase | dGTP + Uridine ⇌ H+ + UMP + dGDP | cytosol_0 | 2.7.1.48 | (fig|573235.3.peg.3040) or (fig|573235.3.peg.3962) | -
GTP:uridine 5'-phosphotransferase | GTP + Uridine ⇌ GDP + H+ + UMP | cytosol_0 | 2.7.1.48 | (fig|573235.3.peg.3040) or (fig|573235.3.peg.3962) | -
ATP UMP phosphotransferase | ATP + H+ + UMP ⇌ ADP + UDP | cytosol_0 | 2.7.4.14, 2.7.4.22, 2.7.4.4 | (fig|573235.3.peg.518) or (fig|573235.3.peg.5100) | -
ATP:uridine 5'-phosphotransferase | ATP + Uridine ⇌ ADP + H+ + UMP | cytosol_0 | 2.7.1.48 | (fig|573235.3.peg.3040) or (fig|573235.3.peg.3962) | -
dUTP:uridine 5'-phosphotransferase | Uridine + dUTP ⇌ H+ + UMP + dUDP | cytosol_0 | 2.7.1.48 | (fig|573235.3.peg.3040) or (fig|573235.3.peg.3962) | -
ITP:uridine 5'-phosphotransferase | ITP + Uridine ⇌ H+ + IDP + UMP | cytosol_0 | 2.7.1.48 | (fig|573235.3.peg.3040) or (fig|573235.3.peg.3962) | -
ITP:cytidine 5'-phosphotransferase | ITP + Cytidine ⇌ CMP + H+ + IDP | cytosol_0 | 2.7.1.48 | (fig|573235.3.peg.1061) or (fig|573235.3.peg.3962) | -
dUTP:cytidine 5'-phosphotransferase | dUTP + Cytidine ⇌ CMP + H+ + dUDP | cytosol_0 | 2.7.1.48 | (fig|573235.3.peg.3040) or (fig|573235.3.peg.3962) | -
ATP dUDP phosphotransferase | ATP + dUDP ⇌ ADP + dUTP | cytosol_0 | 2.7.4.6 | fig|573235.3.peg.3634 | -
dUTP nucleotidohydrolase | H2O + dUTP → PPi + 2 H+ + dUMP | cytosol_0 | 3.6.1.19, 3.6.1.23 | (fig|573235.3.peg.5110) or (fig|573235.3.peg.4256) | -
ATP:deoxyuridine 5'-phosphotransferase | ATP + Deoxyuridine ⇌ ADP + H+ + dUMP | cytosol_0 | 2.7.1.21 | fig|573235.3.peg.1779 | -
dCTP aminohydrolase (dUMP-forming) | 2 H2O + dCTP ⇌ PPi + NH3 + H+ + dUMP | cytosol_0 | 3.5.4.30 | fig|573235.3.peg.3122 | -
ATP dUMP phosphotransferase | ATP + H+ + dUMP ⇌ ADP + dUDP | cytosol_0 | 2.7.4.4, 2.7.4.9 | fig|573235.3.peg.5100 | -
2 Deoxyuridine 5 monophosphate phosphohydrolase | H2O + dUMP → Phosphate + Deoxyuridine | cytosol_0 | 3.1.3.5 | (fig|573235.3.peg.524) or (fig|573235.3.peg.3892) | -
deoxyuridine:orthophosphate 2-deoxy-D-ribosyltransferase | Phosphate + Deoxyuridine ⇌ Uracil + deoxyribose-1-phosphate | cytosol_0 | 2.4.2.1, 2.4.2.23, 2.4.2.3 | fig|573235.3.peg.5787 | -
uracil hydro lyase adding D ribose 5 phosphatepseudouridine 5 phosphate forming | Uracil + ribose-5-phosphate → H2O + Pseudouridine 5'-phosphate | cytosol_0 | 3.2.-.-, 4.2.1.70 | ((fig|573235.3.peg.3376) and (fig|573235.3.peg.4374)) or ((fig|573235.3.peg.60) and (fig|573235.3.peg.3709) and (fig|573235.3.peg.1451) and (fig|573235.3.peg.1860) and (fig|573235.3.peg.3168) and (fig|573235.3.peg.1693)) | -
UMP diphosphate phospho alpha D ribosyltransferase | Uracil + PRPP → PPi + H+ + UMP | cytosol_0 | 2.4.2.9 | unknown gene and (fig|573235.3.peg.3611) | -
Uridine phosphate alpha D ribosyltransferase | Phosphate + Uridine ⇌ Uracil + Ribose 1-phosphate | cytosol_0 | 2.4.2.2, 2.4.2.3 | fig|573235.3.peg.4896 | -
thymidine phosphate deoxy alpha D ribosyltransferase | Phosphate + Thymidine ⇌ Thymine + deoxyribose-1-phosphate | cytosol_0 | 2.4.2.2, 2.4.2.4 | fig|573235.3.peg.5785 | -
5,10-Methylenetetrahydrofolate:dUMP C-methyltransferase | 5-10-Methylenetetrahydrofolate + dUMP → dTMP + Dihydrofolate | cytosol_0 | 2.1.1.45 | fig|573235.3.peg.3988 | -
Thymidylate 5'-phosphohydrolase | H2O + dTMP → Phosphate + Thymidine | cytosol_0 | 3.1.3.35, 3.1.3.5 | fig|573235.3.peg.524 | -
ATP:thymidine 5'-phosphotransferase | ATP + Thymidine ⇌ ADP + H+ + dTMP | cytosol_0 | 2.7.1.21 | fig|573235.3.peg.1779 | -
ATP:dTMP phosphotransferase | ATP + H+ + dTMP ⇌ ADP + dTDP | cytosol_0 | 2.7.4.12, 2.7.4.13, 2.7.4.9 | fig|573235.3.peg.1464 | -
dTTP:cytidine 5'-phosphotransferase | TTP + Cytidine ⇌ CMP + H+ + dTDP | cytosol_0 | 2.7.1.48 | (fig|573235.3.peg.3040) or (fig|573235.3.peg.3962) | -
ATP dTDP phosphotransferase | ATP + dTDP ⇌ ADP + TTP | cytosol_0 | 2.7.4.6 | fig|573235.3.peg.3634 | -
dGTP:cytidine 5'-phosphotransferase | dGTP + Cytidine ⇌ CMP + H+ + dGDP | cytosol_0 | 2.7.1.48 | (fig|573235.3.peg.3040) or (fig|573235.3.peg.3962) | -
dATP:cytidine 5'-phosphotransferase | dATP + Cytidine ⇌ CMP + H+ + dADP | cytosol_0 | 2.7.1.48 | (fig|573235.3.peg.3040) or (fig|573235.3.peg.3962) | -
dCTP aminohydrolase | H2O + H+ + dCTP → NH3 + dUTP | cytosol_0 | 3.5.4.13 | fig|573235.3.peg.3039 | -
NADPH oxidized thioredoxin oxidoreductase | NADPH + H+ + trdox ⇌ NADP + trdrd | cytosol_0 | 1.6.4.5, 1.8.1.9 | fig|573235.3.peg.1035 | -
2 Deoxyuridine 5 triphosphate oxydized thioredoxin 2 oxidoreductase | CTP + trdrd → H2O + dCTP + trdox | cytosol_0 | 1.17.4.2 | fig|573235.3.peg.5589 | -
2 Deoxyuridine 5 triphosphate oxydized thioredoxin 2 oxidoreductase | UTP + trdrd → H2O + dUTP + trdox | cytosol_0 | 1.17.4.2 | fig|573235.3.peg.5589 | -
2 Deoxyuridine 5 diphosphate oxidized thioredoxin 2 oxidoreductase | UDP + trdrd → H2O + dUDP + trdox | cytosol_0 | 1.17.4.1 | (fig|573235.3.peg.3294) or ((fig|573235.3.peg.3817) and (fig|573235.3.peg.3815) and (fig|573235.3.peg.3816)) or (fig|573235.3.peg.3293) | -
ATP CDP phosphotransferase | ATP + CDP ⇌ ADP + CTP | cytosol_0 | 2.7.4.6 | fig|573235.3.peg.3634 | -
UTP:ammonia ligase(ADP-forming) | ATP + NH3 + UTP ⇌ ADP + Phosphate + CTP + 2 H+ | cytosol_0 | 6.3.4.2 | (fig|573235.3.peg.3937) or (fig|573235.3.peg.4379) | -
CTP aminohydrolase | H2O + CTP + H+ → NH3 + UTP | cytosol_0 | 3.5.4.13 | fig|573235.3.peg.3039 | -
UTP L glutamine amido ligase ADP forming | H2O + ATP + L-Glutamine + UTP → ADP + Phosphate + L-Glutamate + CTP + 2 H+ | cytosol_0 | 6.3.4.2 | (fig|573235.3.peg.3937) or (fig|573235.3.peg.4379) | -
UTP:cytidine 5'-phosphotransferase | UTP + Cytidine ⇌ UDP + CMP + H+ | cytosol_0 | 2.7.1.48 | (fig|573235.3.peg.3040) or (fig|573235.3.peg.3962) | -
ATP UDP phosphotransferase | ATP + UDP ⇌ ADP + UTP | cytosol_0 | 2.7.4.6 | fig|573235.3.peg.3634 | -
2'-Deoxycytidine 5'-monophosphate phosphohydrolase | H2O + dCMP → Phosphate + Deoxycytidine | cytosol_0 | 3.1.3.-, 3.1.3.5 | fig|573235.3.peg.524 | -
Deoxycytidine aminohydrolase | H2O + H+ + Deoxycytidine → NH3 + Deoxyuridine | cytosol_0 | 3.5.4.14, 3.5.4.5 | (fig|573235.3.peg.3122) or (fig|573235.3.peg.571) | -
Cytosine aminohydrolase | H2O + H+ + Cytosine → NH3 + Uracil | cytosol_0 | 3.5.4.1 | fig|573235.3.peg.372 | -
UDP glucose glucophosphohydrolase | H2O + UDP-glucose → 2 H+ + Glucose-1-phosphate + UMP | cytosol_0 | 3.6.1.45, 3.6.1.8, 3.6.1.9 | fig|573235.3.peg.524 | -
Orotidine 5 phosphate diphosphate phospho alpha D ribosyl transferase | PRPP + Orotate → PPi + H+ + Orotidylic acid | cytosol_0 | 2.4.2.10 | (fig|573235.3.peg.5108) or (fig|573235.3.peg.3370) | -
orotidine 5 phosphate carboxy lyase UMP forming | H+ + Orotidylic acid → CO2 + UMP | cytosol_0 | 4.1.1.23 | fig|573235.3.peg.1876 | -
(S)-Dihydroorotate amidohydrolase | H2O + S-Dihydroorotate ⇌ H+ + N-Carbamoyl-L-aspartate | cytosol_0 | 3.5.2.3 | fig|573235.3.peg.1427 | -
2',3'-Cyclic CMP 3'-nucleotidohydrolase | H2O + 2',3'-Cyclic CMP → H+ + 3'-CMP | cytosol_0 | 3.1.4.16 | fig|573235.3.peg.5561 | -
Cytidine-5'-monophosphate phosphohydrolase | H2O + CMP → Phosphate + Cytidine | cytosol_0 | 3.1.3.5, 3.1.3.91 | fig|573235.3.peg.524 | -
GTP:cytidine 5'-phosphotransferase | GTP + Cytidine ⇌ GDP + CMP + H+ | cytosol_0 | 2.7.1.-, 2.7.1.48 | (fig|573235.3.peg.3040) or (fig|573235.3.peg.3962) | -
ATP:cytidine 5'-phosphotransferase | ATP + Cytidine ⇌ ADP + CMP + H+ | cytosol_0 | 2.7.1.-, 2.7.1.213, 2.7.1.48 | (fig|573235.3.peg.3040) or (fig|573235.3.peg.3962) | -
Cytidine aminohydrolase | H2O + H+ + Cytidine → NH3 + Uridine | cytosol_0 | 3.5.4.5 | (fig|573235.3.peg.3122) or (fig|573235.3.peg.571) | -
2',3'-Cyclic UMP 3'-nucleotidohydrolase | H2O + 2',3'-Cyclic UMP → H+ + 3'-UMP | cytosol_0 | 3.1.4.16 | fig|573235.3.peg.5561 | -
5-Methylcytosine aminohydrolase | H2O + H+ + 5-Methylcytosine → NH3 + Thymine | cytosol_0 | 3.5.4.1 | fig|573235.3.peg.372 | -
hydrogen carbonate L glutamine amido ligase ADP forming carbamate phosphorylating | H2O + 2 ATP + L-Glutamine + H2CO3 → 2 ADP + Phosphate + L-Glutamate + 2 H+ + Carbamoylphosphate | cytosol_0 | 6.3.5.5 | (fig|573235.3.peg.32) and (fig|573235.3.peg.31) | -
Carbamoyl-phosphate:L-aspartate carbamoyltransferase | L-Aspartate + Carbamoylphosphate → Phosphate + H+ + N-Carbamoyl-L-aspartate | cytosol_0 | 2.1.3.2 | (fig|573235.3.peg.5598) or (fig|573235.3.peg.5597) | -
5,6-Dihydrouracil amidohydrolase | H2O + Hydrouracil → H+ + 3-Ureidopropanoate | cytosol_0 | 3.5.2.2 | fig|573235.3.peg.5492 | -
5,6-Dihydrothymine amidohydrolase | H2O + Dihydrothymine → H+ + 3-Ureidoisobutyrate | cytosol_0 | 3.5.2.2 | fig|573235.3.peg.5492 | -

Genes: fig|573235.3.peg.1061, fig|573235.3.peg.3634, fig|573235.3.peg.3040, fig|573235.3.peg.3962, fig|573235.3.peg.524, fig|573235.3.peg.5589, fig|573235.3.peg.1876, fig|573235.3.peg.372, fig|573235.3.peg.5108, fig|573235.3.peg.3370, fig|573235.3.peg.1427, fig|573235.3.peg.5561, fig|573235.3.peg.5785, fig|573235.3.peg.1779, fig|573235.3.peg.3376, fig|573235.3.peg.4374, fig|573235.3.peg.60, fig|573235.3.peg.3709, fig|573235.3.peg.1451, fig|573235.3.peg.1860, fig|573235.3.peg.3168, fig|573235.3.peg.1693, fig|573235.3.peg.3611, fig|573235.3.peg.3937, fig|573235.3.peg.4379, fig|573235.3.peg.5598, fig|573235.3.peg.5597, fig|573235.3.peg.3039, fig|573235.3.peg.32, fig|573235.3.peg.31, fig|573235.3.peg.3122, fig|573235.3.peg.4896, fig|573235.3.peg.5100, fig|573235.3.peg.571, fig|573235.3.peg.5492, fig|573235.3.peg.3294, fig|573235.3.peg.3815, fig|573235.3.peg.3816, fig|573235.3.peg.3817, fig|573235.3.peg.3293, fig|573235.3.peg.3892, fig|573235.3.peg.518, fig|573235.3.peg.5787, fig|573235.3.peg.5110, fig|573235.3.peg.4256, fig|573235.3.peg.1464, fig|573235.3.peg.1035, fig|573235.3.peg.3988

Subsystem: Pyrimidine metabolism